One subsystem of AGORA2 Salmonella enterica subsp enterica serovar Javiana str CFSAN001992, a genome-scale metabolic model of Salmonella enterica subsp enterica serovar Javiana str CFSAN001992, version 2.01: 532 reactions and 113 genes.

1. Demand for ATP, Cytosolic
   ATP + H2O -> ADP + H+ + phosphate  (cytosol)
   MetaNetX MNXR892

2. DNA replication
   -> DNA replication  (cytosol)
   Genes: SEEJ0720_RS27115 and (SEEJ0720_RS25465 or SEEJ0720_RS27470 or SEEJ0720_RS44100) and unknown gene and (SEEJ0720_RS27125 or WP_000072047.1) and (WP_000059093.1 or SEEJ0720_RS27110) and SEEJ0720_RS31760 and SEEJ0720_RS44605 and unknown gene and SEEJ0720_RS30315 and unknown genes and (WP_001527825.1 or SEEJ0720_RS36105) and SEEJ0720_RS29775 and (SEEJ0720_RS26800 or WP_001281271.1) and SEEJ0720_RS31730 and SEEJ0720_RS32170 and unknown gene and (WP_000918862.1 or SEEJ0720_RS31580) and unknown gene and SEEJ0720_RS26005 and SEEJ0720_RS37405 and unknown gene and SEEJ0720_RS45715

3. Protein biosynthesis
   -> Protein biosynthesis  (cytosol)
   Genes: SEEJ0720_RS24685 and SEEJ0720_RS41260 and SEEJ0720_RS33695 and SEEJ0720_RS46825 and SEEJ0720_RS46815 and unknown gene and SEEJ0720_RS25670 and SEEJ0720_RS41180 and SEEJ0720_RS41190 and SEEJ0720_RS41140 and SEEJ0720_RS39155 and SEEJ0720_RS0123490 and unknown gene and SEEJ0720_RS41240 and SEEJ0720_RS26370 and (SEEJ0720_RS45645 or SEEJ0720_RS41150) and SEEJ0720_RS42515 and SEEJ0720_RS41220 and SEEJ0720_RS42525 and SEEJ0720_RS0123365 and SEEJ0720_RS26080 and SEEJ0720_RS41255 and SEEJ0720_RS27780 and SEEJ0720_RS41205 and (SEEJ0720_RS36345 or SEEJ0720_RS34730) and SEEJ0720_RS41145 and SEEJ0720_RS25980 and SEEJ0720_RS38380 and SEEJ0720_RS27985 and SEEJ0720_RS31585 and (SEEJ0720_RS41090 or WP_001285165.1) and SEEJ0720_RS41215 and SEEJ0720_RS27785 and SEEJ0720_RS30955 and SEEJ0720_RS41135 and SEEJ0720_RS35375 and SEEJ0720_RS27990 and SEEJ0720_RS34275 and SEEJ0720_RS41200 and SEEJ0720_RS41160 and SEEJ0720_RS41250 and SEEJ0720_RS43200 and SEEJ0720_RS29700 and SEEJ0720_RS43185 and SEEJ0720_RS41235 and SEEJ0720_RS46810 and SEEJ0720_RS29150 and SEEJ0720_RS41195 and SEEJ0720_RS29525 and SEEJ0720_RS28085 and SEEJ0720_RS41125 and SEEJ0720_RS46830 and SEEJ0720_RS25665 and SEEJ0720_RS39170 and SEEJ0720_RS39470 and SEEJ0720_RS42520 and SEEJ0720_RS42040 and SEEJ0720_RS43430 and SEEJ0720_RS41175 and SEEJ0720_RS41230 and SEEJ0720_RS39165 and SEEJ0720_RS32180 and SEEJ0720_RS43435 and SEEJ0720_RS45880 and SEEJ0720_RS41245 and SEEJ0720_RS41225 and SEEJ0720_RS41165 and SEEJ0720_RS41170 and SEEJ0720_RS41210 and SEEJ0720_RS32365 and SEEJ0720_RS46820 and SEEJ0720_RS41185 and SEEJ0720_RS42035 and SEEJ0720_RS38340 and unknown genes and (SEEJ0720_RS0124570 or SEEJ0720_RS45640)

4. RNA transcription
   -> RNA transcription  (cytosol)
   Genes: unknown gene and SEEJ0720_RS39765 and SEEJ0720_RS41130 and SEEJ0720_RS43195 and SEEJ0720_RS46320 and unknown gene and (SEEJ0720_RS28065 or WP_001031038.1) and (WP_001120159.1 or SEEJ0720_RS31575) and SEEJ0720_RS31615 and unknown gene and SEEJ0720_RS42535 and SEEJ0720_RS42530 and (SEEJ0720_RS27105 or WP_000239725.1)

Boundary reactions, cytosol, leaves the system: 4-Hydroxy-benzyl alcohol; 5-deoxyribose; 5-Methylthio-D-ribose; glycolaldehyde; Hydroquinone; KDO(2)-lipid IV(A) with laurate.

Boundary reactions, cytosol, both ways: 4,5-dihydroxy-2,3-pentanedione; Produced biomass; 5,6-Dimethylbenzimidazole.

Boundary reactions, extracellular space, both ways: (S)-propane-1,2-diol; 1,5-Diaminopentane; 1-hydroxy S-ibuprofen; 1-hydroxy S-ibuprofen-glucuronide; 1-OH-midazolam-glucuronide; 1-OH-midazolam; meso-2,6-Diaminoheptanedioate; 2-Dehydro-3-deoxy-D-gluconate; 2-hydroxy-atorvastatin-acid / ortho-hydroxy-atorvastatin acid; 2-hydroxy-atorvastatin-acyl-glucuronide; 2-hydroxy-atorvastatin-lactone / ortho-hydroxy-atorvastatin lactone; 2-hydroxy-atorvastatin-lactone-glucuronide; 2-hydroxy-S-ibuprofen; 2-hydroxy S-ibuprofen-glucuronide; 2-Hydroxycarbamazepine; 2-Hydroxy Carbamazepine Glucuronide; 2-Hydroxymetronidazole; 2-Hydroxymetronidazole Glucuronide; (3,4-dihydroxyphenyl)acetate; 3-hydroxy S-ibuprofen; 3-hydroxy S-ibuprofen-glucuronide; 3-Hydroxyphenylacetate; 3-methoxy-acetaminophen; 3-Hydroxycarbamazepine; 3-Hydroxy Carbamazepine Glucuronide; 3-Hydroxydesloratadine; 3-Hydroxydesloratadine Glucuronide; 3-Hydroxy N-Desethylamiodarone (3-Hydroxy_MDEA) (M8); 3-Hydroxy N-Desethylamiodarone Glucuronide (3-Hydroxy_MDEA_Glc) (M15); 3-Hydroxymorphinan; 3-Hydroxymorphinan O-Glucuronide; 4-Aminobutanoate; 4-Aminobenzoate; 4-Dehydroxytempol; 4-Dehydroxytempol 1-O-Glucuronide; 4-OH-midazolam-glucuronide; 4-Hydroxydiclofenac; 4-Hydroxydiclofenac Glucuronide; 4-Hydroxybenzyl Ketoprofen; 4-Hydroxybenzyl Ketoprofen Glucuronide; 4-Hydroxy Levamisole (M1); 4-Hydroxy Levamisole Glucuronide; 4-Hydroxymethamphetamine; 4-Hydroxymethamphetamine Glucuronide; 4-Hydroxypropanolol; 4-Hydroxypropranolol Glucuronide; 4-Hydroxytriazolam; 4-Hydroxy Triazolam Glucuronide; 4-Hydroxyvoriconazole; 4-Hydroxyvoriconazole Glucuronide; 4-OH-midazolam; 5-Aminosalicylic Acid (Mesalamine); 5-Fluorouracil; 5-Methylthioadenosine; 5-Hydroxy-Sulfapyridine; 5-Hydroxy-Sulfapyridine-O-Glucuronide; 5-hydroxy-fluvastatin; 5-hydroxy-fluvastatin-glucuronide; 6-beta-OH-gliclazide; 6-beta-OH-gliclazide-glucuronide; 6-hydroxy-fluvastatin; 6-hydroxy-fluvastatin-glucuronide; 7-Aminoclonazepam; 7-beta-OH-gliclazide; 7-beta-OH-gliclazide-glucuronide; 7-hydroxy-Efavirenz; 7-hydroxy-Efavirenz Glucuronide; 8,14-Dihydroxyefavirenz; 8,14-Dihydroxyefavirenz Glucuronide; 8-hydroxy-Efavirenz; 8-hydroxy-Efavirenz Glucuronide; chenodeoxycholate; N-Hydroxylated Phenacetin; N-Hydroxylated Phenacetin Glucuronide; R-6-Hydroxywarfarin; R-6-Hydroxywarfarin Glucuronate; R-7-Hydroxywarfarin; R-7-Hydroxy Warfarin Glucuronate; R-8-Hydroxywarfarin; R-8-Hydroxywarfarin Glucuronate; S-4-Hydroxywarfarin; S-4-Hydroxywarfarin Glucuronate; S-6-Hydroxywarfarin; S-6-Hydroxywarfarin Glucuronate; Acetate; N-Acetyl-5-Aminosalicylic Acid; Acetyl 4-Aminobenzoylglycine; Acetyl 4-Aminobenzoylglycine Glucuronide; Acetaldehyde; N-acetyl-D-glucosamine; N-Acetylisoniazid; acetaminophen/ paracetamol; Acetaminophen Glucuronide; Acetaminophen glucuronide; N-acetylneuraminate; Adenosine; Adenosylcobalamin; 2-Oxoglutarate; D-alanine; L-alanine; L-alanyl-L-aspartate; L-alanyl-L-glutamine; L-alanyl-L-glutamate; L-alanylglycine; L-alanyl-L-histidine; L-alanyl-L-leucine; L-alanyl-L-threonine; 4-Hydroxyalprazolam; 4-Hydroxyalprazolam Glucuronide; Alpha-Hydroxyalprazolam; Alpha-Hydroxyalprazolam Glucuronide; Desmethylalfentanil (AM14); Desmethylalfentanil Glucuronide (AM14 Glucuronide); AM1c (cyclosporine); AM1c-glucuronide (cyclosporine); N-(4-Hydroxyphenyl)Propanamide (AM5); N-(4-Hydroxyphenyl)Propanamide Glucuronide (AM5 Glucuronide); Desmethylnoralfentanil (AM6); Desmethylnoralfentanil Glucuronide (AM6 Glucuronide); Amiodarone; Carboxylamiodarone (M12); Carboxylamiodarone Glucuronide (M19); Amiodarone Glucuronide (M16); 4-Aminobenzoylglycine; 4-Aminobenzoylglycine Glucuronide; Oxidation Product Of M3 M6; Amantadine M6 Glucuronide; 7-Amino Nitrozepam; L-arabinose; Arabinotriose; Arbutin; L-arginine; L-aspartate; atorvastatin-acid; atorvastatin-acyl-glucuronide / G2; atorvastatin-ether-glucuronide -G1; atorvastatin-lactone; atorvastatin-lactone-ether-glucuronide / G3; (R)-3-hydroxybutyrate; (Bis-(P-Hydroxyphenyl)-Pyridyl-2-Methane; Bis-(P-Hydroxy-Phenyl)-Pyridyl-2-Methane Glucuronide; BILR 355; BILR M10; BILR M12; BILR M14; BILR M15; BILR M16; BILR M7; Bosentan; Bosentan Glucuronide.

Boundary reactions, extracellular space, both ways: benzoate; Benzoic Acid Glucuronide; Benzamide; calcium(2+); S-carboxy ibuprofen; S-carboxy ibuprofen glucuronide; Cob(I)alamin; Cob(II)alamin; Carbamazepine; Carbamazepine Glucuronide; Cadmium; CD6168; CD6168 Glucuronide; L-cysteinylglycine; Chloramphenicol; Chloramphenicol 3-Glucuronide; Cholate; Citrate; Chloride; Celecoxib; Carboxycelecoxib; Carboxycelecoxib Glucuronide; Celecoxib Glucuronide; Clopidogrel Carboxylic Acid; Clopidogrel Acyl-Beta-D-Glucuronide; Carbon dioxide; Co2+; L-Carnitine; cerivastatin-M1; cerivastatin-M23; cytosine; crotonobetaine; Cu2+; cerivastatin-M1-glucuronide; cerivastatin-M23-glucuronide; L-cysteine; Cytidine; Clonazepam; Deaminated Amiodarone (M5); Deaminated Amiodarone Glucuronide (M14); 2-deoxyadenosine; Diclofenac; Diclofenac Acyl Glucuronide; deoxycholic acid; Deoxycytidine; Di-N-Desethylamiodarone (DDEA); Di-N-Desethylamiodarone Glucuronide Conjugate (DDEA_Glc); Desmethylastemizole; Desmethylastemozole Glucuronide; Gemcitabine; 2,2-Difluorodeoxyuridine; glycochenodeoxycholate; Deoxyguanosine; 5,6-Dihydro-5-fluorouracil; Digoxin; Digoxin 16-Glucuronide; Deoxyinosine; Deleobuvir; Deleobuvir Glucuronide; 5-O-Desmethyl Donepezil; 6-O-Desmethyldonepezil; Donepezil Metabolite M11; Donepezil Metabolite M12; Donepezil Metabolite M13; Donepezil Metabolite M14; Donepezil Metabolite M9; Etravarine Dihydroxylated (M4, M5, M6); Etravarine Dihydroxylated Glucuronide; Dihydroxyvoriconazole; Dihydroxyvoriconazole Glucuronide; 2-deoxy-D-ribose; Deoxyuridine; Dextrorphan; Dextrorphan O-Glucuronide; Efavirenz; Efavirenz Glucuronide; Eltrombopag; Eltrombopag Glucuronide (M2); Eltrombopag M3 (Glucuronide Conjugate); Eltrombopag M4 (Glucuronide Conjugate); Estradiol c; 17beta-estradiol 3-glucosiduronic acid; Estriol c; 16-Glucuronide-estriol; Estrone cytosol; estrone 3-glucosiduronic acid; Ethanolamine; Ethanol; Ezetimibe; Ezetimibe Glucuronide; 5-Fluorocytosine; Fe2+; Fe3+; Ferrichrome; Folate; Formate; D-Fructose; L-Fucose 1-phosphate; L-fucose; Fumarate; fluvastatin; fluvstatin-glucuronide; des-isopropyl-dihydro-fluvastatin-tetranor; des-isopropyl-dihydro-fluvastatin-tetranor-glucuronide; D-Glucose 6-phosphate; D-Galactose; D-Galactarate; galactitol; D-Galacturonate; D-Glucosamine; gamma-butyrobetaine; glycolaldehyde; glycocholate; glucuronide-conjugate of 3-methoxy-acetaminophen; D-glucose; D-gluconate; D-glucarate(2-); D-glucuronate; L-glutamine; Galantamine; Galantamine Glucuronide; L-glutamate; Glycine; Glycyl-L-asparagine; Glycyl-L-aspartate; glycine betaine; Glycerol; Glycerol 3-phosphate; Gly-Cys; Glycyl-L-glutamine; Glycyl-L-glutamate; Glycylleucine; Glycyl-L-methionine; Glycylphenylalanine; Glycylproline; Glycyl-L-tyrosine; Gemfibrozil; Gemfibrozil 1-O-Beta-Glucuronide; Gemfibrozil M1 (4-Ring Hydroxylated Metabolite); Gemfibrozil M2 (Benzyl Alcohol Metabolite); Gemfibrozil M3 (Benzoic Acid Metabolite); M3 Glucuronide; M2 Glucuronide; M1 Glucuronide; Guanosine; glucuronide-thiomethyl-acetaminophen conjugate; proton; Water; Hydrogen sulfide; Hexadecanoate (n-C16:0).

Boundary reactions, extracellular space, both ways: Hg2+; L-histidine; Hesperetin; Hesperetin 3,7-Diglucuronide; Hesperetin 3-O-Glucuronide (Aglycone Of Hesperidin); Hesperetin 3-O-Sulfate; Hesperetin 3-O-Glucuronide 7-Sulfate; Hesperetin 7-O-Glucuronide (Aglycone Of Hesperidin); Hesperetin 7-O-Sulfate; Hesperetin 7-O-Glucuronide 3-Sulfate; Hypoxanthine; ibuprofen-S; ibuprofen acyl glucuronide; L-Idonate; L-isoleucine; Indomethacin; Indomethacin Glucuronide; Inosine; Indinavir; Indanyl Glucuronide M1; Isoniazid; Isosorbide 5-Mononitrate; Isosorbide 5-Mononitrate 2-Beta-D-Glucuronide; potassium; Ketoprofen (2-(3-Benzoylphenyl)Propionic Acid); Ketoprofen Glucuronide; D-lactate; L-lactate; L-leucine; Losartan-E3174/ losartan-M6; Losartan; Losartan-N1-glucuronide; Losartan-M4 (glucuronide derivative); Losartan-N2-glucuronide / Losartan-M7; L-lysine; L-malate; Maltose; Maltohexaose; maltotriose; D-Mannose; D-Mannose 6-phosphate; mannotriose (beta-1,4); Midazolam; Midazolam Glucuronide; Midazolam-Glucuronide; Melibiose; D-Methionine; L-methionine; L-methionyl-L-alanine; L-methionine-R-sulfoxide; L-Methionine Sulfoxide; magnesium; Misonidazole; Misonidazole Glucuronide; Mn2+; D-Mannitol; Morphine; Morphine 3-Glucuronide; Morphine 6-Glucuronide; Metronidazole; Metronidazole Beta-D-Glucuronide; Sodium; Nitrosochloramphenicol; Ammonium; nickel; NMN; Nitrite; Nitrate; Nisoldipine (M5); Nisoldipine (M5) Glucuronide; Norverapamil; Norverapamil Glucuronide; Nitrazepam, Benzalin, Neozepam; O2; Oxaloacetate; octadecanoate (n-C18:0); O-Desmethylepigalantamine; O-Desmethylepigalantamine Glucuronide; O-Desmethylgalantamine; O-Desmethylgalantamine Glucuronide; Etravarine Monohydroxylated (M1, M2, M3); Etravarine Monohydroxylated Glucuronide (M7); P-Hydroxyphenobarbital; Phenobarbital O-Glucuronide; Ornithine; oxalate(2-); Lead; L-phenylalanine; Protoheme; p-hydroxyphenylpropionic acid; 3-(3-Hydroxyphenyl)Propionate Glucuronide; Phenacetin Glucuronide; hydrogenphosphate; (R)-Pantothenate; Propionate; Diphosphate; Phenylpropanoate; L-proline; Probenecid; Probenecid Acyl Beta-D-Glucuronide; Prontosil; Prontosil Glucuronide; Propranolol; Propranolol Glucuronide; Paroxetine Mi; Paroxetine Mii; Paroxetine Mii Glucuronide; Paroxetine Mi Glucuronide; Putrescine; pitavastatin; pitavastatin-glucuronide; pravastatin; pravastatin glucuronide; Pyruvate; R406; Lactam N-Glucuronide Of R406; R529; Glucuronide R529; Regorafenib; regorafenib-N-ß-glucuronide; Repaglinide; Repaglinide Acyl-Beta-D-Glucuronide; D-ribose; L-Rhamnose; SKF 104557 (N-Despropyl Ropinirole); SKF 104557 Carbamyl Glucuronide; SKF 96990; SKF 96990 Glucuronide; Hydroxy Ropinirole; SKF 89124 Glucuronide; rosuvastatin; rosuvastatin-glucuronide; Salicin; Sb-611855 (Intermediate Of M3); Sb_Y (Intermediate Of M4); D-glucitol; SCH 488128; SCH 57871; SCH 57871 Glucuronide; D-serine; L-serine; Nw 1689 (N-Dealkylated Safinamide); Nw 1689 Acyl Glucuronide; Sulfathiazole; Sulfathiazole Glucuronide; Siroheme; simvastatin-acyl-glucuronide; 2-Sulfamoylacetylphenol; 2-Sulfamoylacetylphenol Glucuronide; simvastatin dihydroxy acid form.

Boundary reactions, extracellular space, both ways: SN-38; SN38 glucuronide; sulfate; Spermidine; Sulfinpyrazone; Sulfinpyrazone Glucuronide; Sulfinpyrazone Sulfone; Sulfinpyrazone Sulfone Glucuronide; Sitagliptin; Sitagliptin M3 (Ether Glucuronide Conjugate Of A Hydroxylated Derivative); Sitagliptin M4 (N-Carbomyl Glucuronide Conjugate); Succinate; Sucrose; N-(2-Methyl-3-Chlorophenyl)-Anthranilic Acid; Taurine; taurocholate; taurochenodeoxycholate; Taurodeoxycholic acid; Troglitazone; Troglitazone Glucuronide; Thiamin; L-threonine; thiomethyl-sulphoxide-conjugate-acetaminophen; Thymidine; Tolfenamic Acid; Tolfenamic Acid 1A; Tolfenamic Acid 1B; Tolfenamic Acid 1X; Tolfenamic Acid 2; Tolfenamic Acid 2A; Tolfenamic Acid 3; Tolfenamic Acid 4; N-(2-Hydroxymethyl-3-Chlorophenyl)-Anthranilic Acid; N-(2-Hydroxymethyl-3-Chloro-4-Hydroxyphenyl)-Anthranilic Acid; N-(2-Formyl-3-Chlorophenyl) Anthranilic Acid; N-(2-Methyl-3- Chloro-4-Hydroxyphenyl)-Anthranilic Acid; Tolfenamic Acid M4A; N-(2-Methyl-3-Chloro-5-Hydroxyphenyl)-Anthranilic Acid; Tolfenamic Acid M5A; Tolfenamic Acid M5B; N-(2-Carboxy-3-Chlorophenyl)-Anthranilic Acid; N-(2-Methyl-3-Chloro-4-Metoxyphenyl)-Anthranilic Acid; Telmisartan; Telmisartan Glucuronide; thiomethyl-conjugate-acetaminophen; Tolcapone; Tolcapone N-Acetyl Amino Metabolite; Tolcapone N-Acetyl Amino Glucuronide; Tolcapone Amine Derivative; Tolcapone Amine Glucuronide; Tolcapone 3-Beta-D-Glucuronide; Tempol 1-O-Glucuronide And 4-O-Glucoside; Tempol 4-O-Glucoside; Tempol 4-O-Glucuronide; Tempol Hydroxylamine; Trehalose; L-tryptophan; thiomethyl-sulphoxide-acetaminophen-glucuronide; thiosulfate(2-); tetradecanoate (n-C14:0); L-tyrosine; uracil; Urea; Uridine; L-valine; Xanthine; xanthosine; aldehydo-D-xylose; Zinc.

Subsystem: Exchange/demand reaction